methylerythritol phosphate pathway I in Phocaeicola dorei DSM 17855
Subsystem of Generated by homology with MetaCyc database (JunGeng/Microbiota-D3), a genome-scale metabolic model of Phocaeicola dorei DSM 17855. It holds 6 reactions and 8 genes.

reaction | equation | compartment | EC | gene rule | PMID
isopentenyl-diphosphate:NAD(P)+ oxidoreductase | (E)-4-hydroxy-3-methylbut-2-en-1-yl diphosphate + 2 H+ + 2 Reduced-ferredoxins -> isopentenyl diphosphate + 2 Oxidized-ferredoxins + H2O | system | 1.17.7.4 | GKD17_RS03340 [WP_007836238.1] | -
dimethylallyl-diphosphate:NAD(P)+ oxidoreductase | (E)-4-hydroxy-3-methylbut-2-en-1-yl diphosphate + 2 H+ + 2 Reduced-ferredoxins -> dimethylallyl diphosphate + 2 Oxidized-ferredoxins + H2O | system | 1.17.7.4 | GKD17_RS03340 [WP_007836238.1] | -
1-deoxy-D-xylulose-5-phosphate synthase;1-deoxy-D-xylulose 5-phosphate synthase;1-deoxyxylulose-5-phosphate synthase | D-glyceraldehyde 3-phosphate + H+ + pyruvate -> CO2 + 1-deoxy-D-xylulose 5-phosphate | system | 2.2.1.7 | GKD17_RS18050 [WP_007830963.1] or GKD17_RS11160 [WP_007835526.1] or GKD17_RS10695 [WP_007835717.1] or dxs [WP_008655745.1] | -
1-deoxy-D-xylulose 5-phosphate reductoisomerase;1-deoxy-D-ribulose 5-phosphate reductoisomerase | 2-C-methyl-D-erythritol 4-phosphate + NADP+ <-> 1-deoxy-D-xylulose 5-phosphate + NADPH + H+ | system | 1.1.1.267 | GKD17_RS01980 [WP_007831332.1] | -
4-(cytidine 5'-diphospho)-2-C-methyl-D-erythritol kinase;4-diphosphocytidyl-2-C-methyl-D-erythritol kinase | 4-(cytidine 5'-diphospho)-2-C-methyl-D-erythritol + ATP -> 2-phospho-4-(cytidine 5'-diphospho)-2-C-methyl-D-erythritol + ADP + H+ | system | 2.7.1.148 | ispE [WP_007835127.1] | -
2-C-methyl-D-erythritol 2,4-cyclodiphosphate synthase;2C-methyl-D-erythritol 2,4-cyclodiphosphate synthase | 2-phospho-4-(cytidine 5'-diphospho)-2-C-methyl-D-erythritol -> 2-C-methyl-D-erythritol-2,4-cyclodiphosphate + CMP | system | 4.6.1.12 | ispF [WP_007831305.1] | -

Genes: GKD17_RS03340, ispF, GKD17_RS18050, GKD17_RS11160, GKD17_RS10695, dxs, GKD17_RS01980, ispE